Pyruvate metabolism in an organism or community that the file does not name
Subsystem of model (BioSystemsUM/merlinv4_paper), a genome-scale metabolic model of an organism or community that the file does not name. It holds 12 reactions and 44 genes.
The model file names no subsystems; reactions are grouped by the subsystem or pathway that their identifiers have in BiGG, VMH, KEGG or MetaCyc, so a group may be only a fragment of its pathway.

1. Nicotinamideadeninedinucleotide+DihydrolipoamideC8H17NOS2<=>Nicotinamideadeninedinucleotide-reduced+H++LipoamideC8H15NOS2 (GCC2cm), EC 1.8.1.4
   Nicotinamide adenine dinucleotide_C21H26N7O14P2 + Dihydrolipoamide C8H17NOS2_null <=> Nicotinamide adenine dinucleotide - reduced_C21H27N7O14P2 + H+_H + Lipoamide C8H15NOS2_null  (11)
   Genes: maker_Scaffold_1889-snap-gene-0.22-mRNA-1 protein AED_0.16 eAED_0.16 QI_0|0.76|0.57|0.92|0.61|0.5|14|0|503

2. Pyruvate+H+=>CO2CO2+Acetaldehyde (PYRDC), EC 4.1.1.1
   Pyruvate_C3H3O3 + H+_H => CO2 CO2_CO2 + Acetaldehyde_C2H4O  (11)
   Genes: maker_Scaffold_1070-snap-gene-0.70-mRNA-1 protein AED_0.23 eAED_0.23 QI_0|0.58|0.38|0.84|0.58|0.53|13|0|574

3. LipoamideC8H15NOS2+2-(alpha-Hydroxyethyl)thiaminediphosphate=>Thiaminediphosphate+S-Acetyldihydrolipoamide (PDHam2mi), EC 1.2.4.1
   Lipoamide C8H15NOS2_null + 2-(alpha-Hydroxyethyl)thiamine diphosphate_null => Thiamine diphosphate_null + S-Acetyldihydrolipoamide_null  (11)
   Genes: maker_Scaffold_69-augustus-gene-0.78-mRNA-1 protein AED_0.20 eAED_0.20 QI_0|0.8|0.83|0.83|1|1|6|150|327

4. Nicotinamideadeninedinucleotide+L-Malate=>CO2CO2+Nicotinamideadeninedinucleotide-reduced+Pyruvate (ME1m), EC 1.1.1.38, 1.1.1.39
   Nicotinamide adenine dinucleotide_C21H26N7O14P2 + L-Malate_C4H4O5 => CO2 CO2_CO2 + Nicotinamide adenine dinucleotide - reduced_C21H27N7O14P2 + Pyruvate_C3H3O3  (11)
   Genes: maker_Scaffold_1352-snap-gene-0.52-mRNA-1 protein AED_0.08 eAED_0.11 QI_0|0.8|0.68|1|0.66|0.62|16|0|467

5. L-Alanine+2-Oxoglutarate<=>L-Glutamate+Pyruvate (ALATA_Lm), EC 2.6.1.2
   L-Alanine_C3H7NO2 + 2-Oxoglutarate_C5H4O5 <=> L-Glutamate_C5H8NO4 + Pyruvate_C3H3O3  (11)
   Genes: maker_Scaffold_234-augustus-gene-0.195-mRNA-1 protein AED_0.11 eAED_0.11 QI_0|0.85|0.5|1|1|1|8|0|484

6. ATPC10H12N5O13P3+Acetate<=>Acetylphosphate+ADPC10H12N5O10P2 (ACKrm), EC 2.7.2.15, 2.7.2.1
   ATP C10H12N5O13P3_C10H12N5O13P3 + Acetate_C2H3O2 <=> Acetyl phosphate_null + ADP C10H12N5O10P2_C10H12N5O10P2  (11)
   Genes: maker_Scaffold_1030-augustus-gene-0.12-mRNA-1 protein AED_0.07 eAED_0.08 QI_0|1|0.5|1|0.66|0.75|4|0|170

7. Acetate+ATPC10H12N5O13P3<=>Acetylphosphate+ADPC10H12N5O10P2 (ACKrh), EC 2.7.2.15, 2.7.2.1
   Acetate_C2H3O2 + ATP C10H12N5O13P3_C10H12N5O13P3 <=> Acetyl phosphate_null + ADP C10H12N5O10P2_C10H12N5O10P2  (9)
   Genes: maker_Scaffold_1030-augustus-gene-0.12-mRNA-1 protein AED_0.07 eAED_0.08 QI_0|1|0.5|1|0.66|0.75|4|0|170

8. (R)-S-Lactoylglutathione+H2OH2O=>D-Lactate+H++Reducedglutathione (GLYOXm), EC 3.1.2.6
   (R)-S-Lactoylglutathione_C13H19N3O8S + H2O H2O_H2O => D-Lactate_C3H5O3 + H+_H + Reduced glutathione_C10H15N3O6S  (11)
   Genes: maker_Scaffold_53-snap-gene-0.118-mRNA-1 protein AED_0.12 eAED_0.12 QI_0|1|0.8|1|1|1|5|107|327

9. CoenzymeA+Acetate+ATPC10H12N5O13P3=>AMPC10H12N5O7P+Diphosphate+Acetyl-CoA (ACS), EC 6.2.1.1
   Coenzyme A_C21H32N7O16P3S + Acetate_C2H3O2 + ATP C10H12N5O13P3_C10H12N5O13P3 => AMP C10H12N5O7P_C10H12N5O7P + Diphosphate_P2HO7 + Acetyl-CoA_C23H34N7O17P3S  (3)
   Genes: maker_Scaffold_78-augustus-gene-0.258-mRNA-1 protein AED_0.20 eAED_0.20 QI_72|0.84|0.64|0.92|0.92|0.85|14|0|669 and maker_Scaffold_119-augustus-gene-0.91-mRNA-1 protein AED_0.17 eAED_0.17 QI_0|0.92|0.8|1|1|1|15|197|629

10. Acetyl-CoA+Bicarbonate+ATPC10H12N5O13P3=>Phosphate+MalonylCoAC24H33N7O19P3S+ADPC10H12N5O10P2 (ACCOAhi), EC 6.4.1.2
   Acetyl-CoA_C23H34N7O17P3S + Bicarbonate_HCO3 + ATP C10H12N5O13P3_C10H12N5O13P3 => Phosphate_HPO4 + Malonyl CoA C24H33N7O19P3S_C24H34N7O19P3S + ADP C10H12N5O10P2_C10H12N5O10P2  (9)
   Genes: maker_Scaffold_1205-snap-gene-0.16-mRNA-1 protein AED_0.20 eAED_0.20 QI_0|0.66|0.25|0.75|1|0.75|4|0|265

11. Acetyl-CoA+H2OH2O+3-Methyl-2-oxobutanoate=>3-Carboxy-3-hydroxy-4-methylpentanoate+H++CoenzymeA (IPPSh), EC 2.3.3.13
   Acetyl-CoA_C23H34N7O17P3S + H2O H2O_H2O + 3-Methyl-2-oxobutanoate_C5H7O3 => 3-Carboxy-3-hydroxy-4-methylpentanoate_C7H10O5 + H+_H + Coenzyme A_C21H32N7O16P3S  (9)
   Genes: maker_Scaffold_757-snap-gene-0.22-mRNA-1 protein AED_0.03 eAED_0.04 QI_0|0.84|0.71|1|0.76|0.64|14|0|434

12. Acetaldehyde+H++Nicotinamideadeninedinucleotidephosphate-reduced=>Ethanol+Nicotinamideadeninedinucleotidephosphate (ALCDH_nadp_hi), EC 1.1.1.184, 1.1.1.21, 1.1.1.1, 1.1.1.2, 1.1.1.71
   Acetaldehyde_C2H4O + H+_H + Nicotinamide adenine dinucleotide phosphate - reduced_C21H26N7O17P3 => Ethanol_C2H6O + Nicotinamide adenine dinucleotide phosphate_C21H25N7O17P3  (9)
   Genes: maker_Scaffold_169-snap-gene-0.75-mRNA-1 protein AED_0.10 eAED_0.10 QI_0|0.83|0.28|1|0.33|0.28|7|0|353

Genes: maker_Scaffold_1889-snap-gene-0.22-mRNA-1, protein, AED_0.16, eAED_0.16, QI_0|0.76|0.57|0.92|0.61|0.5|14|0|503, maker_Scaffold_69-augustus-gene-0.78-mRNA-1, AED_0.20, eAED_0.20, QI_0|0.8|0.83|0.83|1|1|6|150|327, maker_Scaffold_169-snap-gene-0.75-mRNA-1, AED_0.10, eAED_0.10, QI_0|0.83|0.28|1|0.33|0.28|7|0|353, maker_Scaffold_1352-snap-gene-0.52-mRNA-1, AED_0.08, eAED_0.11, QI_0|0.8|0.68|1|0.66|0.62|16|0|467, maker_Scaffold_1030-augustus-gene-0.12-mRNA-1, AED_0.07, eAED_0.08, QI_0|1|0.5|1|0.66|0.75|4|0|170, maker_Scaffold_53-snap-gene-0.118-mRNA-1, AED_0.12, eAED_0.12, QI_0|1|0.8|1|1|1|5|107|327, maker_Scaffold_234-augustus-gene-0.195-mRNA-1, AED_0.11, QI_0|0.85|0.5|1|1|1|8|0|484, maker_Scaffold_78-augustus-gene-0.258-mRNA-1, QI_72|0.84|0.64|0.92|0.92|0.85|14|0|669, maker_Scaffold_119-augustus-gene-0.91-mRNA-1, AED_0.17, eAED_0.17, QI_0|0.92|0.8|1|1|1|15|197|629, maker_Scaffold_1205-snap-gene-0.16-mRNA-1, QI_0|0.66|0.25|0.75|1|0.75|4|0|265, maker_Scaffold_757-snap-gene-0.22-mRNA-1, AED_0.03, eAED_0.04, QI_0|0.84|0.71|1|0.76|0.64|14|0|434, maker_Scaffold_1070-snap-gene-0.70-mRNA-1, AED_0.23, eAED_0.23, QI_0|0.58|0.38|0.84|0.58|0.53|13|0|574